Glyoxylate Metabolism in an organism or community that the file does not name
Subsystem of SRR9220590.asm1 (Gibbons-Lab/2021_microbiome_course_data), a genome-scale metabolic model of an organism or community that the file does not name. It holds 4 reactions and 4 genes.
The model file names no subsystems; reactions are grouped by the subsystem or pathway that their identifiers have in BiGG, VMH, KEGG or MetaCyc, so a group may be only a fragment of its pathway.

reaction | equation | compartment | EC | gene rule | PMID
DHGLYH: Dehydroglycine Hydratase | Dehydroglycine + H2O + H+ -> Glyoxylate + Ammonium | cytosol | - | none (spontaneous) | -
GLYCLTDx: Glycolate dehydrogenase (NAD) | Glyoxylate + H+ + NADH -> Glycolate + NAD+ | cytosol | 1.1.1.26, 1.1.1.29, 1.1.1.79 | k141_62_35 or k141_67_120 | -
GLYCLTDy: Glycolate dehydrogenase (NADP) | Glyoxylate + H+ + NADPH -> Glycolate + NADP+ | cytosol | 1.1.1.79 | k141_58_292 or k141_67_120 | -
GLYCK: Glycerate kinase | ATP + (R)-Glycerate -> 3-Phospho-D-glycerate + ADP + H+ | cytosol | 2.7.1.31 | k141_18_4 | -

Genes: k141_18_4, k141_62_35, k141_67_120, k141_58_292